A KEGG organism pathway
Organism: Paenibacillus nuruki (Prokaryotes > Bacteria > Bacilli > Paenibacillus) (part 7 of 7)
Projected from a reference pathway through KEGG orthologs, so not all of it need apply to this organism.

Further reactions:
  Lactosylceramide <=> Globotriaosylceramide. H2O + Globotriaosylceramide <=> D-Galactose + Lactosylceramide (R05961, EC 3.2.1.22). Catalysed by alpha-galactosidase: AASFL403_06925, AASFL403_17835; alpha-galactosidase: AASFL403_15895, AASFL403_22230.
  Pectate <=> 4-(4-Deoxy-alpha-D-gluc-4-enuronosyl)-D-galacturonate. Pectate <=> 4-(4-Deoxy-alpha-D-gluc-4-enuronosyl)-D-galacturonate + Pectate (R02361, EC 4.2.2.2). Catalysed by pectate lyase: AASFL403_14315; pectate lyase C: AASFL403_07175.
  5-Dehydro-4-deoxy-D-glucuronate <=> (4S)-4,6-Dihydroxy-2,5-dioxohexanoate (R04383, EC 5.3.1.17). Catalysed by 4-deoxy-L-threo-5-hexosulose-uronate ketol-isomerase: kduI (AASFL403_00370).
  4-Deoxy-L-threo-hex-4-enopyranuronate <=> 5-Dehydro-4-deoxy-D-glucuronate (R13196, EC 4.2.99.25). Catalysed by unsaturated pyranuronate lyase: kdgF (AASFL403_10925).
  CDP-diacylglycerol <=> Phosphatidylglycerophosphate. CDP-diacylglycerol + sn-Glycerol 3-phosphate <=> CMP + Phosphatidylglycerophosphate (R01801, EC 2.7.8.5). Catalysed by CDP-diacylglycerol---glycerol-3-phosphate 3-phosphatidyltransferase: pgsA (AASFL403_09825).
  Phosphatidylglycerophosphate <=> Phosphatidylglycerol. Phosphatidylglycerophosphate + H2O <=> Phosphatidylglycerol + Orthophosphate (R02029, EC 3.1.3.27). Catalysed by phosphatidylglycerophosphatase: yqeG (AASFL403_03240).
  Cardiolipin <=> Phosphatidylglycerol. 2 Phosphatidylglycerol <=> Cardiolipin + Glycerol (R07390, EC 2.7.8.-). Catalysed by cardiolipin synthase A/B: cls (AASFL403_08550), cls (AASFL403_13585), cls (AASFL403_13675), cls (AASFL403_21515).
  D-Glucose 6-phosphate <=> D-Glucose. ATP + D-Glucose <=> ADP + D-Glucose 6-phosphate (R00299, EC 2.7.1.2). Catalysed by glucokinase: AASFL403_16810, AASFL403_18220.
  D-Glucose 6-phosphate <=> D-Fructose 6-phosphate (R00771, EC 5.3.1.9). Catalysed by glucose-6-phosphate isomerase: AASFL403_13240.
  Lactosylceramide <=> Glucosylceramide. Lactosylceramide + H2O <=> Glucosylceramide + D-Galactose (R03355, EC 3.2.1.23). Catalysed by beta-galactosidase: AASFL403_14615, AASFL403_17890, AASFL403_20405.
  Glutathione <=> Cys-Gly. Glutathione + H2O <=> Cys-Gly + L-Glutamate (R00494, EC 3.4.19.13). Catalysed by gamma-glutamyltranspeptidase / glutathione hydrolase: ggt (AASFL403_10510), AASFL403_15090.
  Glutathione <=> (5-L-Glutamyl)-L-amino acid. Glutathione + L-Amino acid <=> Cys-Gly + (5-L-Glutamyl)-L-amino acid (R01262, EC 2.3.2.2). Catalysed by gamma-glutamyltranspeptidase / glutathione hydrolase: ggt, AASFL403_15090.
  R-S-Glutathione <=> R-S-Cysteinylglycine. R-S-Glutathione + H2O <=> R-S-Cysteinylglycine + L-Glutamate (R03916, EC 2.3.2.2). Catalysed by gamma-glutamyltranspeptidase / glutathione hydrolase: ggt, AASFL403_15090.
  Glutathione disulfide <=> Glutathione. 2 Glutathione + NADP+ <=> Glutathione disulfide + NADPH + H+ (R00115, EC 1.8.1.7). Catalysed by glutathione reductase (NADPH): AASFL403_07585, AASFL403_16475.
  Glutathione disulfide <=> Glutathione. Hydrogen peroxide + 2 Glutathione <=> Glutathione disulfide + 2 H2O (R00274, EC 1.11.1.9). Catalysed by glutathione peroxidase: AASFL403_13350, AASFL403_17435, AASFL403_20225.
  4-Hydroxy-2-oxoglutarate <=> Glyoxylate. 4-Hydroxy-2-oxoglutarate <=> Pyruvate + Glyoxylate (R00470, EC 4.1.3.42). Catalysed by 2-dehydro-3-deoxyphosphogluconate aldolase / (4S)-4-hydroxy-2-oxoglutarate aldolase: AASFL403_02225.
  L-Asparagine <=> L-Aspartate. L-Asparagine + H2O <=> L-Aspartate + Ammonia (R00485, EC 3.5.1.1). Catalysed by L-asparaginase: AASFL403_19445, AASFL403_19770.
  L-Asparagine <=> L-Aspartate. ATP + L-Aspartate + L-Glutamine + H2O <=> AMP + Diphosphate + L-Asparagine + L-Glutamate (R00578, EC 6.3.5.4). Catalysed by asparagine synthase (glutamine-hydrolysing): AASFL403_14510.
  ITP <=> IMP. ITP + H2O <=> IMP + Diphosphate (R00720, EC 3.6.1.66). Catalysed by XTP/dITP diphosphohydrolase: AASFL403_01640.
  ITP <=> IDP. ATP + IDP <=> ADP + ITP (R00722, EC 2.7.4.6). Catalysed by nucleoside-diphosphate kinase: ndk.
  Ethanol <=> Acetaldehyde. Ethanol + NADP+ <=> Acetaldehyde + NADPH + H+ (R00746, EC 1.1.1.2). Catalysed by alcohol dehydrogenase (NADP+): adhA (AASFL403_07550).
  Ethanol <=> Acetaldehyde. Ethanol + NAD+ <=> Acetaldehyde + NADH + H+ (R00754, EC 1.1.1.1). Catalysed by S-(hydroxymethyl)glutathione dehydrogenase / alcohol dehydrogenase: AASFL403_07115; acetaldehyde dehydrogenase / alcohol dehydrogenase: adhE.
  D-Sorbitol <=> D-Fructose. D-Sorbitol + NAD+ <=> D-Fructose + NADH + H+ (R00875, EC 1.1.1.14). Catalysed by L-iditol 2-dehydrogenase: AASFL403_14565.
  D-Ribose <=> D-Ribose 5-phosphate. ATP + D-Ribose <=> ADP + D-Ribose 5-phosphate (R01051, EC 2.7.1.15). Catalysed by ribokinase: rbsK (AASFL403_06535).
  ADP-ribose <=> D-Ribose 5-phosphate. ADP-ribose + H2O <=> AMP + D-Ribose 5-phosphate (R01054, EC 3.6.1.13, 3.6.1.-). Catalysed by ADP-ribose diphosphatase: AASFL403_04710.
  Butanal <=> Butanoyl-CoA. Butanal + CoA + NAD+ <=> Butanoyl-CoA + NADH + H+ (R01172, EC 1.2.1.10). Catalysed by acetaldehyde dehydrogenase / alcohol dehydrogenase: adhE.
  O-Acetyl-L-homoserine <=> L-Homocysteine. O-Acetyl-L-homoserine + Hydrogen sulfide <=> L-Homocysteine + Acetate (R01287, EC 2.5.1.49). Catalysed by O-acetylhomoserine (thiol)-lyase: AASFL403_20945.
  2-Oxosuccinamate <=> Oxaloacetate. 2-Oxosuccinamate + H2O <=> Oxaloacetate + Ammonia (R00348, EC 3.5.1.3). Catalysed by omega-amidase: mtnU.
  Acyl-[acyl-carrier protein] <=> trans-2,3-Dehydroacyl-[acyl-carrier protein]. Acyl-[acyl-carrier protein] + NADP+ <=> trans-2,3-Dehydroacyl-[acyl-carrier protein] + NADPH + H+ (R01404, EC 1.3.1.10). Catalysed by enoyl-[acyl-carrier protein] reductase I: fabI.
  1,4-beta-D-Xylan <=> D-Xylose. D-Xylose + 1,4-beta-D-Xylan <=> 1,4-beta-D-Xylan + H2O (R01433, EC 3.2.1.37). Catalysed by xylan 1,4-beta-xylosidase: AASFL403_07600; xylan 1,4-beta-xylosidase: AASFL403_14620.
  D-Xylose <=> D-Xylulose (R01432, EC 5.3.1.5). Catalysed by xylose isomerase: xylA.
  Cob(I)alamin <=> Cobamide coenzyme. ATP + Cob(I)alamin <=> Triphosphate + Cobamide coenzyme (R01492, EC 2.5.1.17). Catalysed by cob(I)alamin adenosyltransferase: AASFL403_12590.
  Deoxycytidine <=> dCMP. dCMP + H2O <=> Deoxycytidine + Orthophosphate (R01664, EC 3.1.3.5). Catalysed by 5'-nucleotidase / UDP-sugar diphosphatase: AASFL403_13740.
  Deoxycytidine <=> dCMP. ATP + Deoxycytidine <=> ADP + dCMP (R01666, EC 2.7.1.74). Catalysed by deoxyadenosine/deoxycytidine kinase: AASFL403_15165.
  Pyridoxal <=> Pyridoxamine. Pyridoxamine + H2O + Oxygen <=> Pyridoxal + Ammonia + Hydrogen peroxide (R01710, EC 1.4.3.5). Catalysed by pyridoxamine 5'-phosphate oxidase: AASFL403_21390.
  Pyridoxal <=> Pyridoxine. Pyridoxine + Oxygen <=> Pyridoxal + Hydrogen peroxide (R01711, EC 1.4.3.5). Catalysed by pyridoxamine 5'-phosphate oxidase: AASFL403_21390.
  (R)-S-Lactoylglutathione <=> (R)-Lactate. (R)-S-Lactoylglutathione + H2O <=> Glutathione + (R)-Lactate (R01736, EC 3.1.2.6). Catalysed by hydroxyacylglutathione hydrolase: AASFL403_00655.
  O-Acetyl-L-homoserine <=> L-Homoserine. Acetyl-CoA + L-Homoserine <=> CoA + O-Acetyl-L-homoserine (R01776, EC 2.3.1.31). Catalysed by homoserine O-succinyltransferase/O-acetyltransferase: metA.
  O-Acetyl-L-homoserine <=> L-Homocysteine. O-Acetyl-L-homoserine + Thiosulfate + Thioredoxin + H+ <=> L-Homocysteine + Sulfite + Thioredoxin disulfide + Acetate (R02026). Catalysed by cystathionine gamma-synthase: AASFL403_12530; O-acetylhomoserine (thiol)-lyase: AASFL403_20945.
  Imidazole-4-acetaldehyde <=> Imidazole-4-acetate. Imidazole-4-acetaldehyde + NAD+ + H2O <=> Imidazole-4-acetate + NADH + H+ (R04065, EC 1.2.1.3). Catalysed by aldehyde dehydrogenase (NAD+): AASFL403_07780, AASFL403_09455, AASFL403_17140.
  D-Mannitol 1-phosphate <=> D-Fructose 6-phosphate. D-Mannitol 1-phosphate + NAD+ <=> D-Fructose 6-phosphate + NADH + H+ (R00758, EC 1.1.1.17). Catalysed by mannitol-1-phosphate 5-dehydrogenase: AASFL403_17165.
  (S)-Lactaldehyde <=> Methylglyoxal. (S)-Lactaldehyde + NADP+ <=> Methylglyoxal + NADPH + H+ (R02260, EC 1.1.1.283). Catalysed by methylglyoxal/glyoxal reductase: AASFL403_17315.
  (S)-Lactaldehyde <=> Methylglyoxal. (S)-Lactaldehyde + NAD+ <=> Methylglyoxal + NADH + H+ (R10715, EC 1.1.1.6). Catalysed by glycerol dehydrogenase: AASFL403_10935, AASFL403_15625.
  Nicotinamide-beta-riboside <=> Nicotinamide. Nicotinamide-beta-riboside + Orthophosphate <=> Nicotinamide + alpha-D-Ribose 1-phosphate (R02294, EC 2.4.2.1). Catalysed by purine-nucleoside phosphorylase: AASFL403_04735; purine-nucleoside phosphorylase: deoD.
  Nicotinamide-beta-riboside <=> Nicotinamide D-ribonucleotide. Nicotinamide D-ribonucleotide + H2O <=> Nicotinamide-beta-riboside + Orthophosphate (R02323, EC 3.1.3.5). Catalysed by 5'-nucleotidase / UDP-sugar diphosphatase: AASFL403_13740.
  Nicotinamide D-ribonucleotide <=> NAD+. NAD+ + H2O <=> AMP + Nicotinamide D-ribonucleotide (R00103, EC 3.6.1.22). Catalysed by NAD+ diphosphatase: nudC.
  Nicotinamide D-ribonucleotide <=> NAD+. ATP + Nicotinamide D-ribonucleotide <=> Diphosphate + NAD+ (R00137, EC 2.7.7.18). Catalysed by nicotinate-nucleotide adenylyltransferase: nadD.
  L-Rhamnose <=> L-Rhamnulose (R02437, EC 5.3.1.14). Catalysed by L-rhamnose isomerase / sugar isomerase: rhaI (AASFL403_09260).
  L-Rhamnulose <=> L-Rhamnulose 1-phosphate. ATP + L-Rhamnulose <=> ADP + L-Rhamnulose 1-phosphate (R03014, EC 2.7.1.5). Catalysed by rhamnulokinase: rhaB.
  L-Rhamnulose 1-phosphate <=> Glycerone phosphate. L-Rhamnulose 1-phosphate <=> Glycerone phosphate + (S)-Lactaldehyde (R02263, EC 4.1.2.19). Catalysed by rhamnulose-1-phosphate aldolase: rhaD.
  Deoxycytidine <=> Deoxyuridine. Deoxycytidine + H2O <=> Deoxyuridine + Ammonia (R02485, EC 3.5.4.5). Catalysed by cytidine deaminase: AASFL403_02580, cdd.
  Deoxyuridine <=> dUMP. ATP + Deoxyuridine <=> ADP + dUMP (R02099, EC 2.7.1.21). Catalysed by thymidine kinase: AASFL403_17260.
  Deoxyuridine <=> dUMP. dUMP + H2O <=> Deoxyuridine + Orthophosphate (R02102, EC 3.1.3.5). Catalysed by 5'-nucleotidase / UDP-sugar diphosphatase: AASFL403_13740.
  Deoxyuridine <=> Uracil. Deoxyuridine + Orthophosphate <=> Uracil + 2-Deoxy-D-ribose 1-phosphate (R02484, EC 2.4.2.2, 2.4.2.3, 2.4.2.1). Catalysed by pyrimidine-nucleoside phosphorylase: pdp; uridine phosphorylase: AASFL403_14260; purine-nucleoside phosphorylase: AASFL403_04735; purine-nucleoside phosphorylase: deoD.
  (R)-S-Lactoylglutathione <=> Methylglyoxal. (R)-S-Lactoylglutathione <=> Glutathione + Methylglyoxal (R02530, EC 4.4.1.5). Catalysed by lactoylglutathione lyase: AASFL403_05650, AASFL403_12820, AASFL403_19305.
  Mannitol <=> D-Mannitol 1-phosphate. Protein N(pi)-phospho-L-histidine + Mannitol <=> Protein histidine + D-Mannitol 1-phosphate (R02704, EC 2.7.1.197). Catalysed by mannitol PTS system EIICBA or EIICB component: AASFL403_17160.
  beta-D-Fructose 6-phosphate <=> alpha-D-Glucose 6-phosphate. alpha-D-Glucose 6-phosphate <=> beta-D-Fructose 6-phosphate (R02740, EC 5.3.1.9). Catalysed by glucose-6-phosphate isomerase: AASFL403_13240.
  2-Deoxy-D-ribose 1-phosphate <=> 2-Deoxy-D-ribose 5-phosphate (R02749, EC 5.4.2.7). Catalysed by phosphopentomutase: deoB, AASFL403_04730.
  2-Deoxy-D-ribose 5-phosphate <=> D-Glyceraldehyde 3-phosphate. 2-Deoxy-D-ribose 5-phosphate <=> D-Glyceraldehyde 3-phosphate + Acetaldehyde (R01066, EC 4.1.2.4). Catalysed by deoxyribose-phosphate aldolase: deoC (AASFL403_02575).
  2-Deoxy-D-ribose 5-phosphate <=> Deoxyribose. 2-Deoxy-D-ribose 5-phosphate + ADP <=> Deoxyribose + ATP (R02750, EC 2.7.1.15). Catalysed by ribokinase: rbsK.
  3-Oxoacyl-[acyl-carrier protein] <=> (3R)-3-Hydroxyacyl-[acyl-carrier protein]. (3R)-3-Hydroxyacyl-[acyl-carrier protein] + NADP+ <=> 3-Oxoacyl-[acyl-carrier protein] + NADPH + H+ (R02767, EC 1.1.1.100). Catalysed by 3-oxoacyl-[acyl-carrier protein] reductase: AASFL403_01075, AASFL403_07755, AASFL403_09845, fabG, AASFL403_15200, AASFL403_17865.
  (3R)-3-Hydroxyacyl-[acyl-carrier protein] <=> trans-2,3-Dehydroacyl-[acyl-carrier protein]. (3R)-3-Hydroxyacyl-[acyl-carrier protein] <=> trans-2,3-Dehydroacyl-[acyl-carrier protein] + H2O (R10208, EC 4.2.1.59). Catalysed by 3-hydroxyacyl-[acyl-carrier-protein] dehydratase: AASFL403_02300, fabZ.
  UDP-N-acetylmuramoyl-L-alanine <=> UDP-N-acetylmuramoyl-L-alanyl-D-glutamate. ATP + UDP-N-acetylmuramoyl-L-alanine + D-Glutamate <=> ADP + Orthophosphate + UDP-N-acetylmuramoyl-L-alanyl-D-glutamate (R02783, EC 6.3.2.9). Catalysed by UDP-N-acetylmuramoylalanine--D-glutamate ligase: murD (AASFL403_03675).
  UDP-N-acetylmuramoyl-L-alanyl-gamma-D-glutamyl-L-lysine <=> UDPMurNAc(oyl-L-Ala-D-gamma-Glu-L-Lys-D-Ala-D-Ala). ATP + UDP-N-acetylmuramoyl-L-alanyl-gamma-D-glutamyl-L-lysine + D-Alanyl-D-alanine <=> ADP + Orthophosphate + UDPMurNAc(oyl-L-Ala-D-gamma-Glu-L-Lys-D-Ala-D-Ala) (R04573, EC 6.3.2.10). Catalysed by UDP-N-acetylmuramoyl-tripeptide--D-alanyl-D-alanine ligase: AASFL403_03665.
  UDPMurNAc(oyl-L-Ala-D-gamma-Glu-L-Lys-D-Ala-D-Ala) <=> MurAc(oyl-L-Ala-D-gamma-Glu-L-Lys-D-Ala-D-Ala)-diphospho-undecaprenol. UDPMurNAc(oyl-L-Ala-D-gamma-Glu-L-Lys-D-Ala-D-Ala) + di-trans,poly-cis-Undecaprenyl phosphate <=> UMP + MurAc(oyl-L-Ala-D-gamma-Glu-L-Lys-D-Ala-D-Ala)-diphospho-undecaprenol (R05629, EC 2.7.8.13). Catalysed by phospho-N-acetylmuramoyl-pentapeptide-transferase: mraY.
  MurAc(oyl-L-Ala-D-gamma-Glu-L-Lys-D-Ala-D-Ala)-diphospho-undecaprenol <=> Undecaprenyl-diphospho-N-acetylmuramoyl-(N-acetylglucosamine)-L-alanyl-gamma-D-glutamyl-L-lysyl-D-alanyl-D-alanine. MurAc(oyl-L-Ala-D-gamma-Glu-L-Lys-D-Ala-D-Ala)-diphospho-undecaprenol + UDP-N-acetyl-alpha-D-glucosamine <=> Undecaprenyl-diphospho-N-acetylmuramoyl-(N-acetylglucosamine)-L-alanyl-gamma-D-glutamyl-L-lysyl-D-alanyl-D-alanine + UDP (R05662, EC 2.4.1.227). Catalysed by UDP-N-acetylglucosamine--N-acetylmuramyl-(pentapeptide) pyrophosphoryl-undecaprenol N-acetylglucosamine transferase: murG.
  XTP <=> Xanthosine 5'-phosphate. XTP + H2O <=> Xanthosine 5'-phosphate + Diphosphate (R02720, EC 3.6.1.66). Catalysed by XTP/dITP diphosphohydrolase: AASFL403_01640.
  Pantetheine <=> Pantetheine 4'-phosphate. ATP + Pantetheine <=> ADP + Pantetheine 4'-phosphate (R02971, EC 2.7.1.33). Catalysed by type I pantothenate kinase: coaA; type III pantothenate kinase: AASFL403_18660.
  3-Mercaptolactate <=> Mercaptopyruvate. 3-Mercaptolactate + NAD+ <=> Mercaptopyruvate + NADH + H+ (R03104, EC 1.1.1.27). Catalysed by L-lactate dehydrogenase: AASFL403_07045, AASFL403_17090.
  UDP-N-acetylmuramoyl-L-alanine <=> UDP-N-acetylmuramate. ATP + UDP-N-acetylmuramate + L-Alanine <=> ADP + Orthophosphate + UDP-N-acetylmuramoyl-L-alanine (R03193, EC 6.3.2.8). Catalysed by UDP-N-acetylmuramate--alanine ligase: murC (AASFL403_01820).
  O-Acetyl-L-homoserine <=> L-Cystathionine. O-Acetyl-L-homoserine + L-Cysteine <=> L-Cystathionine + Acetate (R03217, EC 2.5.1.48). Catalysed by cystathionine gamma-synthase: AASFL403_12530.
  4-Trimethylammoniobutanal <=> 4-Trimethylammoniobutanoate. 4-Trimethylammoniobutanal + NAD+ + H2O <=> 4-Trimethylammoniobutanoate + NADH + H+ (R03283, EC 1.2.1.3). Catalysed by aldehyde dehydrogenase (NAD+): AASFL403_07780, AASFL403_09455, AASFL403_17140.
  2-Carboxy-2,5-dihydro-5-oxofuran-2-acetate <=> 2-Oxo-2,3-dihydrofuran-5-acetate. 2-Carboxy-2,5-dihydro-5-oxofuran-2-acetate <=> 2-Oxo-2,3-dihydrofuran-5-acetate + CO2 (R03470, EC 4.1.1.44). Catalysed by 4-carboxymuconolactone decarboxylase: AASFL403_14170.
  2',3'-Cyclic AMP <=> 3'-AMP. 2',3'-Cyclic AMP + H2O <=> 3'-AMP (R03537, EC 3.1.4.16). Catalysed by 2',3'-cyclic-nucleotide 2'-phosphodiesterase / 3'-nucleotidase: AASFL403_10750, AASFL403_17175; 2',3'-cyclic-nucleotide 2'-phosphodiesterase: AASFL403_09800.
  3'-AMP <=> Adenosine. 3'-AMP + H2O <=> Adenosine + Orthophosphate (R01562, EC 3.1.3.6). Catalysed by 2',3'-cyclic-nucleotide 2'-phosphodiesterase / 3'-nucleotidase: AASFL403_10750, AASFL403_17175.
  2',3'-Cyclic UMP <=> 3'-UMP. 2',3'-Cyclic UMP + H2O <=> 3'-UMP (R03538, EC 3.1.4.16). Catalysed by 2',3'-cyclic-nucleotide 2'-phosphodiesterase / 3'-nucleotidase: AASFL403_10750, AASFL403_17175; 2',3'-cyclic-nucleotide 2'-phosphodiesterase: AASFL403_09800.
  3'-UMP <=> Uridine. 3'-UMP + H2O <=> Uridine + Orthophosphate (R01877, EC 3.1.3.6). Catalysed by 2',3'-cyclic-nucleotide 2'-phosphodiesterase / 3'-nucleotidase: AASFL403_10750, AASFL403_17175.
  Carbamate <=> Carbamoyl phosphate. ATP + Carbamate <=> ADP + Carbamoyl phosphate (R01395, EC 6.3.5.5). Catalysed by carbamoyl-phosphate synthase large subunit: carB; carbamoyl-phosphate synthase small subunit: AASFL403_03770.
  L-Selenocysteine <=> L-Alanine + Hydrogen selenide. L-Selenocysteine + Reduced acceptor <=> Hydrogen selenide + L-Alanine + Acceptor (R03599, EC 4.4.1.16). Catalysed by cysteine desulfurase / selenocysteine lyase: sufS (AASFL403_12145).
  Glutaminyl-tRNA <=> L-Glutamine. ATP + L-Glutamine + tRNA(Gln) <=> AMP + Diphosphate + Glutaminyl-tRNA (R03652, EC 6.1.1.18). Catalysed by glutaminyl-tRNA synthetase: AASFL403_21470.
  Phylloquinone <=> Phylloquinol. Phylloquinone + NADH + H+ <=> Phylloquinol + NAD+ (R03816, EC 1.6.5.2). Catalysed by NAD(P)H dehydrogenase (quinone): AASFL403_21140; NAD(P)H dehydrogenase (quinone): AASFL403_02965.
  Glutaminyl-tRNA <=> L-Glutamyl-tRNA(Gln). Glutaminyl-tRNA + L-Glutamate + Orthophosphate + ADP <=> L-Glutamyl-tRNA(Gln) + L-Glutamine + ATP + H2O (R03905, EC 6.3.5.7). Catalysed by aspartyl-tRNA(Asn)/glutamyl-tRNA(Gln) amidotransferase subunit A: gatA (AASFL403_00670); aspartyl-tRNA(Asn)/glutamyl-tRNA(Gln) amidotransferase subunit B: gatB (AASFL403_00675); aspartyl-tRNA(Asn)/glutamyl-tRNA(Gln) amidotransferase subunit C: gatC (AASFL403_00665).
  L-Glutamyl-tRNA(Gln) <=> L-Glutamate. ATP + L-Glutamate + tRNA(Gln) <=> AMP + Diphosphate + L-Glutamyl-tRNA(Gln) (R03651, EC 6.1.1.24). Catalysed by nondiscriminating glutamyl-tRNA synthetase: gltX.
  2',3'-Cyclic CMP <=> 3'-CMP. 2',3'-Cyclic CMP + H2O <=> 3'-CMP (R03929, EC 3.1.4.16). Catalysed by 2',3'-cyclic-nucleotide 2'-phosphodiesterase / 3'-nucleotidase: AASFL403_10750, AASFL403_17175; 2',3'-cyclic-nucleotide 2'-phosphodiesterase: AASFL403_09800.
  3'-CMP <=> Cytidine. 3'-CMP + H2O <=> Cytidine + Orthophosphate (R02370, EC 3.1.3.6). Catalysed by 2',3'-cyclic-nucleotide 2'-phosphodiesterase / 3'-nucleotidase: AASFL403_10750, AASFL403_17175.
  2-Aminoethylphosphonate <=> Phosphonoacetaldehyde. 2-Aminoethylphosphonate + Pyruvate <=> Phosphonoacetaldehyde + L-Alanine (R04152, EC 2.6.1.37). Catalysed by 2-aminoethylphosphonate-pyruvate transaminase: AASFL403_21935.
  alpha-D-Galactosyl-(1->4)-beta-D-galactosyl-(1->4)-beta-D-glucosyl-(1<->1)-ceramide <=> Lactosylceramide. alpha-D-Galactosyl-(1->4)-beta-D-galactosyl-(1->4)-beta-D-glucosyl-(1<->1)-ceramide + H2O <=> D-Galactose + Lactosylceramide (R03618, EC 3.2.1.22). Catalysed by alpha-galactosidase: AASFL403_06925, AASFL403_17835; alpha-galactosidase: AASFL403_15895, AASFL403_22230.
  5-Hydroxyindoleacetaldehyde <=> 5-Hydroxyindoleacetate. 5-Hydroxyindoleacetaldehyde + NAD+ + H2O <=> 5-Hydroxyindoleacetate + H+ + NADH (R04903, EC 1.2.1.3). Catalysed by aldehyde dehydrogenase (NAD+): AASFL403_07780, AASFL403_09455, AASFL403_17140.
  L-Selenocysteine <=> L-Selenocystathionine. O-Phosphorylhomoserine + L-Selenocysteine <=> L-Selenocystathionine + Orthophosphate (R04944, EC 2.5.1.48). Catalysed by cystathionine gamma-synthase: AASFL403_12530.
  L-Selenocystathionine <=> Selenohomocysteine. L-Selenocystathionine + H2O <=> Selenohomocysteine + Ammonia + Pyruvate (R04941, EC 4.4.1.13). Catalysed by cysteine-S-conjugate beta-lyase: AASFL403_12525; cysteine-S-conjugate beta-lyase: AASFL403_01590.
  Selenohomocysteine <=> L-Selenomethionine. Selenohomocysteine + 5-Methyltetrahydropteroyltri-L-glutamate <=> L-Selenomethionine + Tetrahydropteroyltri-L-glutamate (R09365, EC 2.1.1.13, 2.1.1.14). Catalysed by 5-methyltetrahydrofolate--homocysteine methyltransferase: metH; 5-methyltetrahydropteroyltriglutamate--homocysteine methyltransferase: metE; methionine synthase / methylenetetrahydrofolate reductase (NADH): AASFL403_04150.
  L-Selenomethionine <=> Selenomethionyl-tRNA(Met). ATP + L-Selenomethionine + tRNA(Met) <=> AMP + Diphosphate + Selenomethionyl-tRNA(Met) (R04773, EC 6.1.1.10). Catalysed by methionyl-tRNA synthetase: metG (AASFL403_04455).
  L-Selenocysteine <=> L-Selenocystathionine. O-Succinyl-L-homoserine + L-Selenocysteine <=> L-Selenocystathionine + Succinate (R04946, EC 2.5.1.48). Catalysed by cystathionine gamma-synthase: AASFL403_12530.
  D-Urobilinogen <=> Bilirubin beta-diglucuronide. Bilirubin beta-diglucuronide + 2 H2O + 3 Reduced acceptor <=> D-Urobilinogen + 2 D-Glucuronate + 3 Acceptor (R04979, EC 3.2.1.31). Catalysed by beta-glucuronidase: AASFL403_09075.
  2',3'-Cyclic GMP <=> Guanosine 3'-phosphate. 2',3'-Cyclic GMP + H2O <=> Guanosine 3'-phosphate (R05135, EC 3.1.4.16). Catalysed by 2',3'-cyclic-nucleotide 2'-phosphodiesterase / 3'-nucleotidase: AASFL403_10750, AASFL403_17175; 2',3'-cyclic-nucleotide 2'-phosphodiesterase: AASFL403_09800.
  Guanosine 3'-phosphate <=> Guanosine. Guanosine 3'-phosphate + H2O <=> Guanosine + Orthophosphate (R02148, EC 3.1.3.6). Catalysed by 2',3'-cyclic-nucleotide 2'-phosphodiesterase / 3'-nucleotidase: AASFL403_10750, AASFL403_17175.
  trans-3-Chloroacrylic acid <=> trans-3-Chloroallyl aldehyde. trans-3-Chloroallyl aldehyde + H2O <=> trans-3-Chloroacrylic acid + 2 H+ (R05237, EC 1.2.1.3). Catalysed by aldehyde dehydrogenase (NAD+): AASFL403_07780, AASFL403_09455, AASFL403_17140.
  trans-3-Chloroallyl aldehyde <=> trans-3-Chloro-2-propene-1-ol. trans-3-Chloro-2-propene-1-ol + NAD+ <=> trans-3-Chloroallyl aldehyde + NADH + H+ (R05233, EC 1.1.1.1). Catalysed by S-(hydroxymethyl)glutathione dehydrogenase / alcohol dehydrogenase: AASFL403_07115; acetaldehyde dehydrogenase / alcohol dehydrogenase: adhE.
  cis-3-Chloroacrylic acid <=> cis-3-Chloroallyl aldehyde. cis-3-Chloroallyl aldehyde + H2O <=> cis-3-Chloroacrylic acid + 2 H+ (R05238, EC 1.2.1.3). Catalysed by aldehyde dehydrogenase (NAD+): AASFL403_07780, AASFL403_09455, AASFL403_17140.
  cis-3-Chloroallyl aldehyde <=> cis-3-Chloro-2-propene-1-ol. cis-3-Chloro-2-propene-1-ol + NAD+ <=> cis-3-Chloroallyl aldehyde + NADH + H+ (R05234, EC 1.1.1.1). Catalysed by S-(hydroxymethyl)glutathione dehydrogenase / alcohol dehydrogenase: AASFL403_07115; acetaldehyde dehydrogenase / alcohol dehydrogenase: adhE.
  Chloroacetic acid <=> Chloroacetaldehyde. Chloroacetaldehyde + NAD+ + H2O <=> Chloroacetic acid + NADH + H+ (R05286, EC 1.2.1.3). Catalysed by aldehyde dehydrogenase (NAD+): AASFL403_07780, AASFL403_09455, AASFL403_17140.
  4-Chlorocatechol <=> 5-Chloro-2-hydroxymuconic semialdehyde. 4-Chlorocatechol + Oxygen <=> 5-Chloro-2-hydroxymuconic semialdehyde (R05406, EC 1.13.11.2). Catalysed by catechol 2,3-dioxygenase: AASFL403_08480.
  (R)-Lipoate <=> Lipoyl-AMP. ATP + (R)-Lipoate <=> Diphosphate + Lipoyl-AMP (R07770, EC 6.3.1.20). Catalysed by lipoate---protein ligase: AASFL403_13160.
  scyllo-Inositol <=> 2,4,6/3,5-Pentahydroxycyclohexanone. scyllo-Inositol + NADP+ <=> 2,4,6/3,5-Pentahydroxycyclohexanone + NADPH + H+ (R09954, EC 1.1.1.-). Catalysed by scyllo-inositol 2-dehydrogenase (NADP+): AASFL403_07595, AASFL403_13090.
  Linamarin <=> Acetone cyanohydrin. Linamarin + H2O <=> Acetone cyanohydrin + beta-D-Glucose (R10040, EC 3.2.1.21). Catalysed by beta-glucosidase: AASFL403_03955, bglX, AASFL403_14025, AASFL403_18080, AASFL403_21070.
  Maltose 6'-phosphate <=> Maltose. Maltose 6'-phosphate + H2O <=> Maltose + Orthophosphate (R10486, EC 3.1.3.90). Catalysed by maltose 6'-phosphate phosphatase: AASFL403_17955.
  Propane-1,2-diol <=> Hydroxyacetone. Propane-1,2-diol + NAD+ <=> Hydroxyacetone + NADH + H+ (R10717, EC 1.1.1.6). Catalysed by glycerol dehydrogenase: AASFL403_10935, AASFL403_15625.
  (S)-2-Aminobutanoate <=> 2-Oxobutanoate. (S)-2-Aminobutanoate + 2-Oxoglutarate <=> 2-Oxobutanoate + L-Glutamate (R10991, EC 2.6.1.42). Catalysed by branched-chain amino acid aminotransferase: AASFL403_19950.
  (R)-Lipoate <=> Enzyme N6-(lipoyl)lysine. ATP + (R)-Lipoate + [Lipoyl-carrier protein]-L-lysine <=> Protein N6-(lipoyl)lysine + AMP + Diphosphate (R11143, EC 6.3.1.20). Catalysed by lipoate---protein ligase: AASFL403_13160.
  Isomaltose <=> D-Glucose. Isomaltose + H2O <=> alpha-D-Glucose + D-Glucose (R01718, EC 3.2.1.10). Catalysed by oligo-1,6-glucosidase: AASFL403_01435, AASFL403_02455, AASFL403_17710.
  Acyl-[acyl-carrier protein] <=> Acyl phosphate. Acyl-[acyl-carrier protein] + Orthophosphate <=> Acyl phosphate + Acyl-carrier protein (R12240, EC 2.3.1.274). Catalysed by phosphate acyltransferase: plsX (AASFL403_10390).
  (R)-Lipoate <=> Lipoylprotein. ATP + (R)-Lipoate + Glycine cleavage system H <=> Lipoylprotein + AMP + Diphosphate (R12433, EC 6.3.1.20). Catalysed by lipoate---protein ligase: AASFL403_13160.
  Dihydrolipoate <=> Dihydrolipoyl-AMP. ATP + Dihydrolipoate <=> Dihydrolipoyl-AMP + Diphosphate (R12434). Catalysed by lipoate---protein ligase: AASFL403_13160.
  Daidzin <=> Daidzein. Daidzin + H2O <=> Daidzein + beta-D-Glucose (R13051, EC 3.2.1.21). Catalysed by beta-glucosidase: AASFL403_03955, bglX, AASFL403_14025, AASFL403_18080, AASFL403_21070.
  Acyl-[acyl-carrier protein] + Malonyl-[acyl-carrier protein] <=> 3-Oxoacyl-[acyl-carrier protein] + CO2 + Acyl-carrier protein (R02768, EC 2.3.1.179). Catalysed by 3-oxoacyl-[acyl-carrier-protein] synthase II: AASFL403_02295, fabF.

Other genes on the map:
  atpB (AASFL403_21650): F0F1 ATP synthase subunit [K02108]
  atpF (AASFL403_21660): F0F1 ATP synthase subunit [K02109]
  atpE (AASFL403_21655): F0F1 ATP synthase subunit [K02110]
  atpA (AASFL403_21670): F0F1 ATP synthase subunit alpha [K02111; EC 7.1.2.2, 7.2.2.1]
  atpD (AASFL403_21680): F0F1 ATP synthase subunit beta [K02112; EC 7.1.2.2, 7.2.2.1]
  AASFL403_21665: F0F1 ATP synthase subunit delta [K02113]
  AASFL403_21685: F0F1 ATP synthase subunit epsilon [K02114]
  atpG (AASFL403_21675): ATP synthase F1 subunit gamma [K02115]
  AASFL403_12635: Cytochrome-c oxidase [K02275; EC 7.1.1.9]
  cyoC (AASFL403_00335): cytochrome o ubiquinol oxidase subunit III [K02299]
  cyoD (AASFL403_00340): cytochrome o ubiquinol oxidase subunit IV [K02300]
  nagB (AASFL403_01555): glucosamine-6-phosphate deaminase [K02564; EC 3.5.99.6]
  AASFL403_04055: Penicillin-binding protein 1A [K03693]
  AASFL403_01150: NADH dehydrogenase [K03885; EC 1.6.5.9]
  AASFL403_18575: serine-type D-Ala-D-Ala carboxypeptidase [K07258; EC 3.4.16.4]
  AASFL403_16790: Serine-type D-Ala-D-Ala carboxypeptidase [K07260; EC 3.4.17.14]
  ftsI (AASFL403_03655): Peptidoglycan synthase FtsI [K08384]
  crtI (AASFL403_07785): 1-hydroxycarotenoid 3,4-desaturase [K10210; EC 1.14.99.44]
  AASFL403_21560: All-trans-zeta-carotene desaturase [K10210; EC 1.14.99.44]
  AASFL403_05990: Penicillin-binding protein 1A/1B [K12555; EC 2.4.99.28, 3.4.16.4]
  AASFL403_15545: Thiosulfate dehydrogenase (Quinone) [K16937; EC 1.8.5.2]

This pathway is Metabolic pathways - Paenibacillus nuruki.
KEGG pathway pnk01100

Modules complete in this genome:
  Valine/isoleucine biosynthesis, pyruvate => valine / 2-oxobutanoate => isoleucine (M00019)
  Serine biosynthesis, glycerate-3P => serine (M00020)
  Cysteine biosynthesis, serine => cysteine (M00021)
  Shikimate pathway, phosphoenolpyruvate + erythrose-4P => chorismate (M00022)
  Riboflavin biosynthesis, plants and bacteria, GTP => riboflavin/FMN/FAD (M00125)
  Tetrahydrofolate biosynthesis, GTP => THF (M00126)
  C10-C20 isoprenoid biosynthesis, bacteria (M00364)
  Histidine biosynthesis, PRPP => histidine (M00026)
  Ornithine biosynthesis, glutamate => ornithine (M00028)
  Pyrimidine degradation, uracil => beta-alanine, thymine => 3-aminoisobutanoate (M00046)
  De novo purine biosynthesis, PRPP + glutamine => IMP (M00048)
  Adenine ribonucleotide biosynthesis, IMP => ADP,ATP (M00049)
  Guanine ribonucleotide biosynthesis, IMP => GDP,GTP (M00050)
  Pyrimidine ribonucleotide biosynthesis, UMP => UDP/UTP,CDP/CTP (M00052)
  Deoxyribonucleotide biosynthesis, ADP/GDP/CDP/UDP => dATP/dGTP/dCTP/dUTP (M00053)
  Methionine salvage pathway (M00034)
  beta-Oxidation, acyl-CoA synthesis (M00086)
  Formaldehyde assimilation, ribulose monophosphate pathway (M00345)
  Citrate cycle, first carbon oxidation, oxaloacetate => 2-oxoglutarate (M00010)
  Citrate cycle, second carbon oxidation, 2-oxoglutarate => oxaloacetate (M00011)
  Glycolysis, core module involving three-carbon compounds (M00002)
  Pentose phosphate pathway (Pentose phosphate cycle) (M00004)
  PRPP biosynthesis, ribose-5P => PRPP (M00005)
  Pentose phosphate pathway, oxidative phase, glucose-6P => ribulose-5P (M00006)
  Glycolysis (Embden-Meyerhof pathway), glucose => pyruvate (M00001)
  NAD biosynthesis, aspartate => quinolinate => NAD (M00115)
  Pantothenate biosynthesis, valine/L-aspartate => pantothenate (M00119)
  Lysine biosynthesis, acetyl-DAP pathway, aspartate => lysine (M00525)
  Pentose phosphate pathway, non-oxidative phase, fructose-6P => ribose-5P (M00007)
  Citrate cycle (TCA cycle, Krebs cycle) (M00009)
  Proline biosynthesis, glutamate => proline (M00015)
  Methionine biosynthesis, aspartate => homoserine => methionine (M00017)
  Threonine biosynthesis, aspartate => homoserine => threonine (M00018)
  Coenzyme A biosynthesis, pantothenate => CoA (M00120)
  C5 isoprenoid biosynthesis, non-mevalonate pathway (M00096)
  Lycopene biosynthesis, geranylgeranyl-PP => lycopene (M00097)
  Assimilatory sulfate reduction, sulfate => H2S (M00176)
  UDP-Glc biosynthesis, Glc => UDP-Glc (M00549)
  Glycine cleavage system (M00621)
  Galactose degradation, Leloir pathway, galactose => alpha-D-glucose-1P (M00632)
  Assimilatory nitrate reduction, nitrate => ammonia (M00531)
  UDP-Gal biosynthesis, Gal => UDP-Gal (M00554)
  Isoleucine biosynthesis, threonine => 2-oxobutanoate => isoleucine (M00570)
  Galacturonate degradation, bacteria, galacturonate => pyruvate + glyceraldehyde-3P (M00631)
  F-type ATPase, prokaryotes and chloroplasts (M00157)
  Phosphate acetyltransferase-acetate kinase pathway, acetyl-CoA => acetate (M00579)
  Pentose phosphate pathway, archaea, fructose-6P => ribose-5P (M00580)
  Leucine biosynthesis, 2-oxoisovalerate => 2-oxoisocaproate (M00432)
  Fatty acid biosynthesis, initiation (M00082)
  Fatty acid biosynthesis, elongation (M00083)
  CAM (Crassulacean acid metabolism), dark (M00168)
  Pyruvate oxidation, pyruvate => acetyl-CoA (M00307)
  Phosphatidylethanolamine (PE) biosynthesis, PA => PS => PE (M00093)
  Arginine biosynthesis, ornithine => arginine (M00844)
  Siroheme biosynthesis, glutamyl-tRNA => siroheme (M00846)
  dTDP-L-Rha biosynthesis, Glc-1P => dTDP-L-Rha (M00793)
  Glycogen biosynthesis, glucose-1P => glycogen/starch (M00854)
  Lipoic acid biosynthesis, plants and bacteria, octanoyl-ACP => dihydrolipoyl-E2/H (M00881)
  Molybdenum cofactor biosynthesis, GTP => molybdenum cofactor (M00880)
  Pyrimidine deoxyribonucleotide biosynthesis, UDP => dTTP (M00938)
  Staphylopine biosynthesis, L-histidine => staphylopine (M00949)
  Heme biosynthesis, bacteria, glutamyl-tRNA => coproporphyrin III => heme (M00926)
  UDP-GlcNAc biosynthesis, prokaryotes, Fru-6P => UDP-GlcNAc (M00909)
  Adenine ribonucleotide degradation, AMP => Urate (M00958)
  Pyridoxal phosphate biosynthesis, R5P + glyceraldehyde-3P + glutamine => pyridoxal-P (M00916)
  Thiamine salvage pathway, HMP/HET => TMP (M00899)
  UDP-MurNAc biosynthesis, Fru-6P => UDP-MurNAc (M00995)
  GDP-L-Fuc biosynthesis, GDP-Man => GDP-L-Fuc (M01016)
  PreQ1 biosynthesis, GTP => 7-Aminomethyl-7-deazaguanine (M00988)
  dTDP-D-Fuc4NAc biosynthesis, Glc-1P => dTDP-D-Fuc4NAc (M01025)

Related pathways:
  Glycolysis / Gluconeogenesis; Citrate cycle (TCA cycle); Pentose phosphate pathway; Pentose and glucuronate interconversions; Fructose and mannose metabolism; Galactose metabolism; Ascorbate and aldarate metabolism; Fatty acid biosynthesis; Fatty acid degradation; Ubiquinone and other terpenoid-quinone biosynthesis; Oxidative phosphorylation; Arginine biosynthesis; Purine metabolism; Pyrimidine metabolism; Alanine, aspartate and glutamate metabolism; Glycine, serine and threonine metabolism; Monobactam biosynthesis; Cysteine and methionine metabolism; Valine, leucine and isoleucine degradation; Valine, leucine and isoleucine biosynthesis; Lysine biosynthesis; Lysine degradation; Arginine and proline metabolism; Carbapenem biosynthesis; Histidine metabolism; Tyrosine metabolism; Phenylalanine metabolism; Benzoate degradation; Tryptophan metabolism; Phenylalanine, tyrosine and tryptophan biosynthesis; Novobiocin biosynthesis; beta-Alanine metabolism; Taurine and hypotaurine metabolism; Phosphonate and phosphinate metabolism; Selenocompound metabolism; Cyanoamino acid metabolism; D-Amino acid metabolism; Glutathione metabolism; Starch and sucrose metabolism; Other glycan degradation; Amino sugar and nucleotide sugar metabolism; Streptomycin biosynthesis; Polyketide sugar unit biosynthesis; Acarbose and validamycin biosynthesis; O-Antigen nucleotide sugar biosynthesis; O-Antigen repeat unit biosynthesis; Exopolysaccharide biosynthesis; Peptidoglycan biosynthesis; Teichoic acid biosynthesis; Glycerolipid metabolism; Inositol phosphate metabolism; Glycerophospholipid metabolism; Sphingolipid metabolism; Pyruvate metabolism; Xylene degradation; Chloroalkane and chloroalkene degradation; Naphthalene degradation; Aminobenzoate degradation; Glyoxylate and dicarboxylate metabolism; Nitrotoluene degradation; Propanoate metabolism; Styrene degradation; Butanoate metabolism; C5-Branched dibasic acid metabolism; One carbon pool by folate; Methane metabolism; Carbon fixation by Calvin cycle; Other carbon fixation pathways; Thiamine metabolism; Riboflavin metabolism; Vitamin B6 metabolism; Nicotinate and nicotinamide metabolism; Pantothenate and CoA biosynthesis; Biotin metabolism; Lipoic acid metabolism; Folate biosynthesis; Porphyrin metabolism; Terpenoid backbone biosynthesis; Carotenoid biosynthesis; Nitrogen metabolism; Sulfur metabolism; Degradation of flavonoids; Biosynthesis of various other secondary metabolites; Biosynthesis of various antibiotics; Biosynthesis of various plant secondary metabolites
